Pathway: Starch and sucrose metabolism - Listeria monocytogenes CFSAN006122
KEGG pathway lmv00500
Organism: Listeria monocytogenes CFSAN006122 (Prokaryotes > Bacteria > Bacilli > Listeria)
Projected from a reference pathway through KEGG orthologs, so not all of it need apply to this organism.
Class: Metabolism > Carbohydrate metabolism

[Reactions]
* D-Glucose 1-phosphate => UDP-glucose. UTP + D-Glucose 1-phosphate <=> Diphosphate + UDP-glucose (R00289, EC 2.7.7.9). Catalysed by UTP--glucose-1-phosphate uridylyltransferase: galU (Y193_10340).
* D-Glucose 1-phosphate <=> D-Glucose 6-phosphate (R08639, EC 5.4.2.2). Catalysed by phosphoglucomutase: Y193_03340.
* D-Glucose => D-Glucose 6-phosphate. ATP + D-Glucose <=> ADP + D-Glucose 6-phosphate (R00299, EC 2.7.1.2). Catalysed by glucokinase: Y193_09015.
* beta-D-Glucose 1-phosphate <=> D-Glucose 6-phosphate (R11310, EC 5.4.2.6). Catalysed by beta-phosphoglucomutase: pgmB (Y193_01430).
* D-Glucose 6-phosphate <=> D-Fructose 6-phosphate (R00771, EC 5.3.1.9). Catalysed by glucose-6-phosphate isomerase: Y193_03880.
* alpha,alpha'-Trehalose 6-phosphate => D-Glucose + D-Glucose 6-phosphate. H2O + alpha,alpha'-Trehalose 6-phosphate <=> D-Glucose + D-Glucose 6-phosphate (R00837, EC 3.2.1.93). Catalysed by trehalose-6-phosphate hydrolase: treC (Y193_09430), Y193_11470.
* alpha,alpha-Trehalose => alpha,alpha'-Trehalose 6-phosphate. alpha,alpha-Trehalose + Protein N(pi)-phospho-L-histidine <=> alpha,alpha'-Trehalose 6-phosphate + Protein histidine (R02780, EC 2.7.1.201). Catalysed by sugar PTS system EIIA component: Y193_10655; trehalose PTS system EIIBC or EIIBCA component: treP (Y193_09425).
* Cellobiose => D-Glucose. Cellobiose + H2O <=> 2 D-Glucose (R00306, EC 3.2.1.21). Catalysed by beta-glucosidase: Y193_01660, Y193_06935; beta-glucosidase: Y193_13940.
* Cellobiose => 6-Phospho-beta-D-glucosyl-(1,4)-D-glucose. Protein N(pi)-phospho-L-histidine + Cellobiose <=> Protein histidine + 6-Phospho-beta-D-glucosyl-(1,4)-D-glucose (R11172, EC 2.7.1.205). Catalysed by cellobiose PTS system EIIA component: Y193_01665, Y193_01750, Y193_02170, Y193_04195, Y193_06970, Y193_11165, Y193_11405, Y193_14285; cellobiose PTS system EIIB component: Y193_01655, Y193_01765, Y193_02180, Y193_03850, Y193_06965, Y193_10290, Y193_11175, Y193_11400, Y193_13930, Y193_14295; cellobiose PTS system EIIC component: Y193_01075, Y193_01650, Y193_01760, Y193_02045, Y193_02175, Y193_11170, celB (Y193_11250), Y193_11395, Y193_13935, Y193_14300.
* 6-Phospho-beta-D-glucosyl-(1,4)-D-glucose => D-Glucose 6-phosphate + D-Glucose. 6-Phospho-beta-D-glucosyl-(1,4)-D-glucose + H2O <=> D-Glucose + D-Glucose 6-phosphate (R00839, EC 3.2.1.86). Catalysed by 6-phospho-beta-glucosidase: Y193_13055, Y193_13125; 6-phospho-beta-glucosidase: ascB (Y193_01185), Y193_01720, Y193_01770, Y193_11160, Y193_12865, Y193_14195, Y193_14440, ascB (Y193_14500).
* Cellodextrin => Cellobiose + D-Glucose. Cellodextrin + (n-2) H2O <=> (n-2) D-Glucose + Cellobiose (R02887, EC 3.2.1.21). Catalysed by beta-glucosidase: Y193_01660, Y193_06935; beta-glucosidase: Y193_13940.
* Starch <=> Dextrin + Maltose (R02112, EC 3.2.1.133). Catalysed by cyclomaltodextrinase / maltogenic alpha-amylase / neopullulanase: Y193_04885.
* Maltose => D-Glucose. Maltose + H2O <=> 2 D-Glucose (R00028, EC 3.2.1.20). Catalysed by alpha-glucosidase: Y193_00305.
* Maltose => D-Glucose + beta-D-Glucose 1-phosphate. Maltose + Orthophosphate <=> D-Glucose + beta-D-Glucose 1-phosphate (R01555, EC 2.4.1.8). Catalysed by maltose phosphorylase: Y193_04910.
* Maltose => Maltose 6'-phosphate. Protein N(pi)-phospho-L-histidine + Maltose <=> Protein histidine + Maltose 6'-phosphate (R04111, EC 2.7.1.208). Catalysed by sugar PTS system EIIA component: Y193_10655.
* Dextrin => D-Glucose. Dextrin + H2O <=> D-Glucose + Dextrin (R01791, EC 3.2.1.10). Catalysed by oligo-1,6-glucosidase: Y193_00300, Y193_14530.
* Cyclomaltodextrin => Maltodextrin. Cyclomaltodextrin + H2O <=> Maltodextrin (R03122, EC 3.2.1.54). Catalysed by cyclomaltodextrinase / maltogenic alpha-amylase / neopullulanase: Y193_04885.
* Maltodextrin => Maltose. Maltodextrin + H2O <=> Maltose (R11262, EC 3.2.1.133). Catalysed by cyclomaltodextrinase / maltogenic alpha-amylase / neopullulanase: Y193_04885.
* Sucrose => D-Glucose + D-Fructose. Sucrose + H2O <=> D-Fructose + D-Glucose (R00801, EC 3.2.1.10, 3.2.1.20). Catalysed by oligo-1,6-glucosidase: Y193_00300, Y193_14530; alpha-glucosidase: Y193_00305.
* D-Fructose => D-Fructose 6-phosphate. ATP + D-Fructose <=> ADP + D-Fructose 6-phosphate (R00760, EC 2.7.1.4). Catalysed by fructokinase: Y193_11705.
* Sucrose <=> D-Fructose + D-Glucose 1-phosphate. Sucrose + Orthophosphate <=> D-Fructose + D-Glucose 1-phosphate (R00803, EC 2.4.1.7). Catalysed by sucrose phosphorylase: gtfA (Y193_14525).
* Sucrose => Sucrose 6-phosphate. Sucrose + Protein N(pi)-phospho-L-histidine <=> Sucrose 6-phosphate + Protein histidine (R00811, EC 2.7.1.211). Catalysed by sucrose PTS system EIIBCA or EIIBC component: Y193_07400.
* Isomaltose => D-Glucose. Isomaltose + H2O <=> alpha-D-Glucose + D-Glucose (R01718, EC 3.2.1.10). Catalysed by oligo-1,6-glucosidase: Y193_00300, Y193_14530.
* beta-D-Glucoside => D-Glucose. beta-D-Glucoside + H2O <=> D-Glucose + ROH (R03527, EC 3.2.1.21). Catalysed by beta-glucosidase: Y193_01660, Y193_06935; beta-glucosidase: Y193_13940.
